Galactose metabolism in Mus musculus
Subsystem of Mus musculus (SchroederLabWSU/ecMMU1868-TPS), a genome-scale metabolic model of Mus musculus. It holds 32 reactions and 18 genes.

1. Ketohexokinase (HMR_8761)
   ATP + 1.31337 prot_Q9CPP1 + D-Tagatose => D-Tagatofuranose 6-Phosphate + ADP + H+  (cytoplasm)
   Genes: Khk

2. Fructose-Bisphosphate Aldolase (HMR_8762_EXP_1)
   D-Tagatofuranose 6-Phosphate + 0.183301 prot_P05063 => Dihydroxyacetone Phosphate + D-Glyceraldehyde  (cytoplasm)
   Genes: Aldoc

3. D-Tagatose 1-phosphate D-glyceraldehyde-3-phosphate-lyase (reversible) (FBA5_REV)
   Dihydroxyacetone Phosphate + D-Glyceraldehyde + 5489.03 prot_Q3TJ66 => D-Tagatose 1-Phosphate  (cytoplasm)
   Genes: Aldob
   MetaNetX MNXR99463

4. D-Tagatose 1-phosphate D-glyceraldehyde-3-phosphate-lyase (FBA5)
   0.183887 prot_Q3TJ66 + D-Tagatose 1-Phosphate => Dihydroxyacetone Phosphate + D-Glyceraldehyde  (cytoplasm)
   Genes: Aldob
   MetaNetX MNXR99463

5. Fructose-Bisphosphate Aldolase (reversible) (HMR_8762_REV_EXP_1)
   Dihydroxyacetone Phosphate + D-Glyceraldehyde + 5471.53 prot_P05063 => D-Tagatofuranose 6-Phosphate  (cytoplasm)
   Genes: Aldoc

6. Fructose-Bisphosphate Aldolase (HMR_8762_EXP_2)
   D-Tagatofuranose 6-Phosphate + 0.183887 prot_Q3TJ66 => Dihydroxyacetone Phosphate + D-Glyceraldehyde  (cytoplasm)
   Genes: Aldob

7. Fructose-Bisphosphate Aldolase (reversible) (HMR_8762_REV_EXP_2)
   Dihydroxyacetone Phosphate + D-Glyceraldehyde + 5489.03 prot_Q3TJ66 => D-Tagatofuranose 6-Phosphate  (cytoplasm)
   Genes: Aldob

8. Fructose-Bisphosphate Aldolase (HMR_8762_EXP_3)
   D-Tagatofuranose 6-Phosphate + 0.209939 prot_A6ZI44 => Dihydroxyacetone Phosphate + D-Glyceraldehyde  (cytoplasm)
   Genes: Aldoa

9. Fructose-Bisphosphate Aldolase (reversible) (HMR_8762_REV_EXP_3)
   Dihydroxyacetone Phosphate + D-Glyceraldehyde + 6266.67 prot_A6ZI44 => D-Tagatofuranose 6-Phosphate  (cytoplasm)
   Genes: Aldoa

10. Ketohexokinase (D-tagatose) (KHK3)
   ATP + 1.31337 prot_Q9CPP1 + D-Tagatose => ADP + H+ + D-Tagatose 1-Phosphate  (cytoplasm)
   Genes: Khk
   MetaNetX MNXR100938

11. Sucrose hydrolyzing enxyme  extracellular (SUCRe_EXP_1), EC 2.4.1.10, 2.4.1.4, 2.4.1.9, 3.2.1.10, 3.2.1.20, 3.2.1.26, 3.2.1.48
   H2O [extracellular] + 0.167085 prot_P31240 [cytoplasm] + Sucrose [extracellular] => D-Fructose [extracellular] + D-Glucose [extracellular]
   Genes: Sis
   KEGG R00801, R06087; MetaNetX MNXR104638

12. Sucrose hydrolyzing enxyme  extracellular (SUCRe_EXP_2), EC 2.4.1.10, 2.4.1.4, 2.4.1.9, 3.2.1.10, 3.2.1.20, 3.2.1.26, 3.2.1.48
   H2O [extracellular] + 0.0116604 prot_Q6XK23 [cytoplasm] + Sucrose [extracellular] => D-Fructose [extracellular] + D-Glucose [extracellular]
   Genes: Mgam
   KEGG R00801, R06087; MetaNetX MNXR104638

13. UDPgalactose:D-glucose 4-beta-D-galactosyltransferase, Golgi apparatus (UGALGTg_EXP_1), EC 2.4.1.22
   D-Glucose [Golgi] + 0.112773 prot_A0A077S9Z6 [cytoplasm] + 0.0575515 prot_Q05CE5 [cytoplasm] + Uridine-5'-Diphosphate-D-Galactose [Golgi] => H+ [Golgi] + Lactose [Golgi] + Uridine Diphosphate [Golgi]
   Genes: Lalba and B4galt1
   Rhea 12404, 12405; KEGG R00503, R06067; MetaNetX MNXR105080

14. UDPgalactose:D-glucose 4-beta-D-galactosyltransferase, Golgi apparatus (UGALGTg_EXP_2), EC 2.4.1.22
   D-Glucose [Golgi] + 0.608614 prot_B1ASJ2 [cytoplasm] + Uridine-5'-Diphosphate-D-Galactose [Golgi] => H+ [Golgi] + Lactose [Golgi] + Uridine Diphosphate [Golgi]
   Genes: B4galt2
   Rhea 12404, 12405; KEGG R00503, R06067; MetaNetX MNXR105080

15. Galactokinase (GALKr_EXP_1), EC 2.7.1.6
   ATP + D-Galactose + 1.35086 prot_Q80UL3 => ADP + (2R,3R,4S,5R,6R)-3,4,5-Trihydroxy-6-(Hydroxymethyl)Oxan-2-Yl Phosphate + H+  (cytoplasm)
   Genes: Galk1
   Rhea 13553, 13554; KEGG R01092; MetaNetX MNXR99985

16. Galactose 1 phosphate uridylyltransferase (GALT), EC 2.7.7.10, 2.7.7.64
   (2R,3R,4S,5R,6R)-3,4,5-Trihydroxy-6-(Hydroxymethyl)Oxan-2-Yl Phosphate + H+ + 0.0212075 prot_A0A8V5KX58 + Uridine-5'-TrIphosphate => Diphosphate + Uridine-5'-Diphosphate-D-Galactose  (cytoplasm)
   Genes: Galt
   Rhea 14209, 14210; KEGG R00502; MetaNetX MNXR100014

17. Galactose 1 phosphate uridylyltransferase (reversible) (GALT_REV), EC 2.7.7.10, 2.7.7.64
   Diphosphate + 0.0212075 prot_A0A8V5KX58 + Uridine-5'-Diphosphate-D-Galactose => (2R,3R,4S,5R,6R)-3,4,5-Trihydroxy-6-(Hydroxymethyl)Oxan-2-Yl Phosphate + H+ + Uridine-5'-TrIphosphate  (cytoplasm)
   Genes: Galt
   Rhea 14209, 14210; KEGG R00502; MetaNetX MNXR100014

18. UDPglucose--hexose-1-phosphate uridylyltransferase (UGLT), EC 2.7.7.12
   (2R,3R,4S,5R,6R)-3,4,5-Trihydroxy-6-(Hydroxymethyl)Oxan-2-Yl Phosphate + 0.0212075 prot_A0A8V5KX58 + Uridine-5'-Diphosphate-Glucose => D-Glucose 1-Phosphate + Uridine-5'-Diphosphate-D-Galactose  (cytoplasm)
   Genes: Galt
   Rhea 13989, 13990; KEGG R00955; MetaNetX MNXR143436

19. UTP-glucose-1-phosphate uridylyltransferase (irreversible) (GALUi), EC 2.7.7.64, 2.7.7.9
   D-Glucose 1-Phosphate + H+ + 0.165632 prot_Q3U548 + Uridine-5'-TrIphosphate => Diphosphate + Uridine-5'-Diphosphate-Glucose  (cytoplasm)
   Genes: Ugp2
   Rhea 19889, 19890; KEGG R00289; MetaNetX MNXR143121

20. UTP-glucose-1-phosphate uridylyltransferase (irreversible) (reversible) (GALUi_REV), EC 2.7.7.64, 2.7.7.9
   Diphosphate + 2.43727 prot_Q3U548 + Uridine-5'-Diphosphate-Glucose => D-Glucose 1-Phosphate + H+ + Uridine-5'-TrIphosphate  (cytoplasm)
   Genes: Ugp2
   Rhea 19889, 19890; KEGG R00289; MetaNetX MNXR143121

21. UDPglucose--hexose-1-phosphate uridylyltransferase (reversible) (UGLT_REV), EC 2.7.7.12
   D-Glucose 1-Phosphate + 0.0212075 prot_A0A8V5KX58 + Uridine-5'-Diphosphate-D-Galactose => (2R,3R,4S,5R,6R)-3,4,5-Trihydroxy-6-(Hydroxymethyl)Oxan-2-Yl Phosphate + Uridine-5'-Diphosphate-Glucose  (cytoplasm)
   Genes: Galt
   Rhea 13989, 13990; KEGG R00955; MetaNetX MNXR143436

22. UDPglucose 4-epimerase (UDPG4E), EC 5.1.3.2
   0.0123294 prot_B1AV53 + Uridine-5'-Diphosphate-Glucose => Uridine-5'-Diphosphate-D-Galactose  (cytoplasm)
   Genes: Gale
   Rhea 22168, 22169; KEGG R00291; MetaNetX MNXR143428

23. UDPglucose 4-epimerase (reversible) (UDPG4E_REV), EC 5.1.3.2
   0.0123294 prot_B1AV53 + Uridine-5'-Diphosphate-D-Galactose => Uridine-5'-Diphosphate-Glucose  (cytoplasm)
   Genes: Gale
   Rhea 22168, 22169; KEGG R00291; MetaNetX MNXR143428

24. Galactokinase (GALKr_EXP_2), EC 2.7.1.6
   ATP + D-Galactose + 1.82422 prot_Q8BMX0 => ADP + (2R,3R,4S,5R,6R)-3,4,5-Trihydroxy-6-(Hydroxymethyl)Oxan-2-Yl Phosphate + H+  (cytoplasm)
   Genes: Galk2
   Rhea 13553, 13554; KEGG R01092; MetaNetX MNXR99985

25. D-Galactose:NADP+ 1-oxidoreductase (GALOR_EXP_1), EC 1.1.1.21
   D-Galactose + H+ + NADPH + 18.9058 prot_P45376 => Galactitol + NADP+  (cytoplasm)
   Genes: Akr1b1
   Rhea 37967, 37968; KEGG R01095; MetaNetX MNXR100003

26. D-Galactose:NADP+ 1-oxidoreductase (reversible) (GALOR_REV_EXP_1), EC 1.1.1.21
   Galactitol + NADP+ + 0.0694095 prot_P45376 => D-Galactose + H+ + NADPH  (cytoplasm)
   Genes: Akr1b1
   Rhea 37967, 37968; KEGG R01095; MetaNetX MNXR100003

27. D-Galactose:NADP+ 1-oxidoreductase (GALOR_EXP_2), EC 1.1.1.21
   D-Galactose + H+ + NADPH + 0.379509 prot_Q3UJW9 => Galactitol + NADP+  (cytoplasm)
   Genes: Akr1a1
   Rhea 37967, 37968; KEGG R01095; MetaNetX MNXR100003

28. D-Galactose:NADP+ 1-oxidoreductase (reversible) (GALOR_REV_EXP_2), EC 1.1.1.21
   Galactitol + NADP+ + 0.379509 prot_Q3UJW9 => D-Galactose + H+ + NADPH  (cytoplasm)
   Genes: Akr1a1
   Rhea 37967, 37968; KEGG R01095; MetaNetX MNXR100003

29. Lactose: (Acceptor) 3-Oxidoreductase (HMR_4831)
   Lactose [extracellular] + NAD+ [extracellular] + 0.912804 prot_standard [cytoplasm] => 3-Ketolactose [extracellular] + H+ [extracellular] + NADH [extracellular]

30. Lactose: (Acceptor) 3-Oxidoreductase (reversible) (HMR_4831_REV)
   3-Ketolactose [extracellular] + H+ [extracellular] + NADH [extracellular] + 0.912804 prot_standard [cytoplasm] => Lactose [extracellular] + NAD+ [extracellular]

31. B-galactosidase, extracellular (LACZe_EXP_1), EC 3.2.1.108, 3.2.1.23
   H2O [extracellular] + Lactose [extracellular] + 2.35809 prot_Q3TZ78 [cytoplasm] => D-Galactose [extracellular] + D-Glucose [extracellular]
   Genes: Lct
   Rhea 10076, 10077; KEGG R01100, R06114; MetaNetX MNXR101000

32. B-galactosidase, extracellular (LACZe_EXP_2), EC 3.2.1.108, 3.2.1.23
   H2O [extracellular] + Lactose [extracellular] + 0.00322403 prot_Q3TAW7 [cytoplasm] => D-Galactose [extracellular] + D-Glucose [extracellular]
   Genes: Glb1
   Rhea 10076, 10077; KEGG R01100, R06114; MetaNetX MNXR101000